N-glycan metabolism in Homo sapiens
Subsystem of blankName (saracardoso/Metabolic_Models), a genome-scale metabolic model of Homo sapiens. It holds 84 reactions and 69 genes.

reaction | equation | compartment | EC | gene rule | PMID
MAR07274 | dolichyl-phosphate-D-mannose + G00006 => dolichyl-phosphate + G10595 + H+ | endoplasmic reticulum | 2.4.1.258 | ALG3 | -
MAR07261 | dolichyl-phosphate + H2O => dolichol + Pi | endoplasmic reticulum | 2.4.1.256 | ALG10 | -
MAR00333: Dolichol Diffusion, Human (Uterus) | dolichol [endoplasmic reticulum] => dolichol [cytosol] | several | 3.6.1.43 | - | - Closed in the default model.
MAR07263 | CTP + dolichol => CDP + dolichyl-phosphate + H+ | cytosol | 2.7.1.108 | DOLK | -
MAR07264 | dolichyl-phosphate + UDP-N-acetylglucosamine => N-acetyl-D-glucosaminyldiphosphodolichol + UMP | cytosol | 2.7.8.15 | DPAGT1 | -
MAR07265 | N-acetyl-D-glucosaminyldiphosphodolichol + UDP-N-acetylglucosamine => H+ + N,N-chitobiosyldiphosphodolichol + UDP | cytosol | 2.4.1.141 | ALG13 or ALG14 | -
MAR07266 | GDP-mannose + N,N-chitobiosyldiphosphodolichol => beta-D-mannosyldiacetylchitobiosyldiphosphodolichol + GDP + H+ | cytosol | 2.4.1.142 | ALG1 | -
MAR07267 | beta-D-mannosyldiacetylchitobiosyldiphosphodolichol + GDP-mannose => alpha-D-mannosyl-beta-D-mannosyl-diacetylchitobiosyldiphosphodolichol + GDP + H+ | cytosol | 2.4.1.132 | ALG2 | -
MAR07268 | alpha-D-mannosyl-beta-D-mannosyl-diacetylchitobiosyldiphosphodolichol + GDP-mannose => G00005 + GDP + H+ | cytosol | 2.4.1.257 | ALG2 | -
MAR07269 | G00005 + GDP-mannose => G10526 + GDP + H+ | cytosol | 2.4.1.131 | ALG11 | -
MAR07270 | G10526 + GDP-mannose => G00006 + GDP + H+ | cytosol | 2.4.1.131 | ALG11 | -
MAR07271 | dolichyl-phosphate + GDP-mannose => dolichyl-phosphate-D-mannose + GDP | cytosol | 2.4.1.83 | (DPM1 and DPM2 and DPM3) or ALG12 | -
MAR01818: UDPglucose:Dolichyl-Phosphate Beta-D-Glucosyltransferase (Liver) | dolichyl-phosphate + UDP-glucose => UDP + dolichyl-D-glucosyl-phosphate | cytosol | 2.4.1.117 | ALG5 | 8280060
MAR00316: Dolichyl Beta-D-Glucosyl Phosphate Flippase (Liver) | dolichyl-D-glucosyl-phosphate [cytosol] => dolichyl-D-glucosyl-phosphate [endoplasmic reticulum] | several | - | - | 12137737
MAR07279 | dolichyl-D-glucosyl-phosphate + G00007 => dolichyl-phosphate + G10598 + H+ | endoplasmic reticulum | 2.4.1.267 | ALG6 | -
MAR07278 | dolichyl-phosphate + UDP-glucose => dolichyl-D-glucosyl-phosphate + UDP | endoplasmic reticulum | 2.4.1.117 | ALG5 | -
MAR07280 | dolichyl-D-glucosyl-phosphate + G10598 => dolichyl-phosphate + G10599 + H+ | endoplasmic reticulum | 2.4.1.265 | ALG8 | -
MAR07281 | dolichyl-D-glucosyl-phosphate + G10599 => (Glc)3 (GlcNAc)2 (Man)9 (PP-Dol)1 + dolichyl-phosphate + H+ | endoplasmic reticulum | 2.4.1.256 | ALG10 or ALG10B or ALG8 | -
MAR07285 | (Glc)3 (GlcNAc)2 (Man)9 (PP-Dol)1 + [protein]-L-asparagine => (alpha-D-Glucosyl)3-(alpha-D-mannosyl)8-beta-D-mannosyl-diacetylchitobiosyl-L-asparagine (protein) + dolichyl-diphosphate + H+ | endoplasmic reticulum | 2.4.99.18 | (RPN2 and DAD1 and STT3A and RPN1 and DDOST) or (TUSC3 and RPN2 and DAD1 and STT3B and RPN1 and DDOST) | -
MAR07286 | (alpha-D-Glucosyl)3-(alpha-D-mannosyl)8-beta-D-mannosyl-diacetylchitobiosyl-L-asparagine (protein) + H2O => (alpha-D-Glucosyl)2-(alpha-D-mannosyl)8-beta-D-mannosyl-diacetylchitobiosyl-L-asparagine (protein) + glucose | endoplasmic reticulum | 3.2.1.106 | MOGS | -
MAR07287 | (alpha-D-Glucosyl)2-(alpha-D-mannosyl)8-beta-D-mannosyl-diacetylchitobiosyl-L-asparagine (protein) + H2O => (alpha-D-Glucosyl)-(alpha-D-mannosyl)8-beta-D-mannosyl-diacetylchitobiosyl-L-asparagine (protein) + glucose | endoplasmic reticulum | 3.2.1.84 | GANAB | -
MAR07288 | (alpha-D-Glucosyl)-(alpha-D-mannosyl)8-beta-D-mannosyl-diacetylchitobiosyl-L-asparagine (protein) + H2O => glucosyl-(alpha-D-mannosyl)7-beta-D-mannosyl-diacetylchitobiosyl-L-asparagine, isoform C (protein) + mannose | endoplasmic reticulum | - | - | -
MAR07291 | glucosyl-(alpha-D-mannosyl)7-beta-D-mannosyl-diacetylchitobiosyl-L-asparagine, isoform C (protein) + H2O => glucosyl-(alpha-D-mannosyl)6-beta-D-mannosyl-diacetylchitobiosyl-L-asparagine (protein) + mannose | endoplasmic reticulum | 3.2.1.113 | MAN1A1 or MAN1C1 or MAN1B1 or MAN1A2 | -
MAR07289 | (alpha-D-Glucosyl)-(alpha-D-mannosyl)8-beta-D-mannosyl-diacetylchitobiosyl-L-asparagine (protein) + H2O => glucosyl-(alpha-D-mannosyl)7-beta-D-mannosyl-diacetylchitobiosyl-L-asparagine, isoform B (protein) + mannose | endoplasmic reticulum | 3.2.1.113 | MAN1A1 or MAN1C1 or MAN1B1 or MAN1A2 | - Closed in the default model.
MAR07292 | glucosyl-(alpha-D-mannosyl)7-beta-D-mannosyl-diacetylchitobiosyl-L-asparagine, isoform B (protein) + H2O => glucosyl-(alpha-D-mannosyl)6-beta-D-mannosyl-diacetylchitobiosyl-L-asparagine (protein) + mannose | endoplasmic reticulum | - | - | - Closed in the default model.
MAR07290 | (alpha-D-Glucosyl)-(alpha-D-mannosyl)8-beta-D-mannosyl-diacetylchitobiosyl-L-asparagine (protein) + H2O => (alpha-D-mannosyl)8-beta-D-mannosyl-diacetylchitobiosyl-L-asparagine (protein) + glucose | endoplasmic reticulum | - | - | - Closed in the default model.
MAR07293 | (alpha-D-mannosyl)8-beta-D-mannosyl-diacetylchitobiosyl-L-asparagine (protein) + H2O => (alpha-D-mannosyl)7-beta-D-mannosyl-diacetylchitobiosyl-L-asparagine, isoform B (protein) + mannose | endoplasmic reticulum | 3.2.1.113 | MAN1A1 or MAN1C1 or MAN1B1 or MAN1A2 | - Closed in the default model.
MAR08691 | dolichyl-diphosphate + H2O => dolichyl-phosphate + H+ + Pi | endoplasmic reticulum | - | DOLPP1 | -
MAR08692 | dolichyl-D-glucosyl-phosphate + H2O => dolichyl-phosphate + glucose + H+ | endoplasmic reticulum | - | - | - Closed in the default model.
MAR07275 | dolichyl-phosphate-D-mannose + G10595 => dolichyl-phosphate + G10596 + H+ | endoplasmic reticulum | 2.4.1.259 | (DPM1 and DPM2 and DPM3) or ALG9 | -
MAR07276 | dolichyl-phosphate-D-mannose + G10596 => dolichyl-phosphate + G10597 + H+ | endoplasmic reticulum | 2.4.1.260 | ALG12 or ALG3 | -
MAR07277 | dolichyl-phosphate-D-mannose + G10597 => dolichyl-phosphate + G00007 + H+ | endoplasmic reticulum | 2.4.1.261 | ALG9 | -
MAR07301 | (alpha-D-Glucosyl)3-(alpha-D-mannosyl)8-beta-D-mannosyl-diacetylchitobiosyl-L-asparagine (protein) + 4 H2O => (alpha-D-mannosyl)7-beta-D-mannosyl-diacetylchitobiosyl-L-asparagine, isoform A (protein) + 3 glucose + mannose | Golgi apparatus | - | - | - Closed in the default model.
MAR07310 | (alpha-D-mannosyl)7-beta-D-mannosyl-diacetylchitobiosyl-L-asparagine, isoform A (protein) + H2O => (alpha-D-mannosyl)6-beta-D-mannosyl-diacetylchitobiosyl-L-asparagine (protein) (A) + mannose | Golgi apparatus | 3.2.1.113 | MAN1A1 or MAN1C1 or MAN1B1 or MAN1A2 | - Closed in the default model.
MAR07315 | (alpha-D-mannosyl)6-beta-D-mannosyl-diacetylchitobiosyl-L-asparagine (protein) (A) + H2O => (alpha-D-mannosyl)5-beta-D-mannosyl-diacetylchitobiosyl-L-asparagine (protein) (C) + mannose | Golgi apparatus | 3.2.1.113 | MAN1A1 or MAN1C1 or MAN1B1 or MAN1A2 | - Closed in the default model.
MAR07320 | (alpha-D-mannosyl)5-beta-D-mannosyl-diacetylchitobiosyl-L-asparagine (protein) (C) + H2O => (alpha-D-mannosyl)4-beta-D-mannosyl-diacetylchitobiosyl-L-asparagine (protein) + mannose | Golgi apparatus | 3.2.1.113 | MAN1A1 or MAN1C1 or MAN1B1 or MAN1A2 | - Closed in the default model.
MAR07323 | (alpha-D-mannosyl)4-beta-D-mannosyl-diacetylchitobiosyl-L-asparagine (protein) + UDP-N-acetylglucosamine => H+ + nm4masn + UDP | Golgi apparatus | 2.4.1.101 | MGAT1 | -
MAR07324 | 2 H2O + nm4masn => 2 mannose + nm2masn | Golgi apparatus | 3.2.1.114 | MAN2A1 or MAN2A2 | -
MAR07325 | nm2masn + UDP-N-acetylglucosamine => H+ + n2m2masn + UDP | Golgi apparatus | 2.4.1.143 | MGAT2 | -
MAR07326 | n2m2masn + UDP-N-acetylglucosamine => H+ + n2m2nmasn + UDP | Golgi apparatus | 2.4.1.144 | MGAT3 | -
MAR07327 | n2m2masn + UDP-N-acetylglucosamine => G00020 + H+ + UDP | Golgi apparatus | 2.4.1.145 | MGAT4A or MGAT4B or MGAT4C | -
MAR07328 | G00020 + UDP-N-acetylglucosamine => G00021 + H+ + UDP | Golgi apparatus | 2.4.1.155 | MGAT5 | -
MAR07329 | G00021 + UDP-N-acetylglucosamine => G00022 + H+ + UDP | Golgi apparatus | 2.4.1.201 | MGAT4C | 10570912
MAR07332 | GDP-L-fucose + n2m2masn => fn2m2masn + GDP + H+ | Golgi apparatus | 2.4.1.68 | FUT8 | -
MAR07333 | fn2m2masn + 2 UDP-galactose => 2 H+ + l2fn2m2masn + 2 UDP | Golgi apparatus | 2.4.1.38 | B4GALT1 or B4GALT2 or B4GALT5 or B4GALT3 | -
MAR07334 | 2 CMP-N-acetylneuraminate + l2fn2m2masn => 2 CMP + 2 H+ + PA6 | Golgi apparatus | 2.4.99.1 | ST6GAL1 or ST6GAL2 | - Closed in the default model.
MAR08693 | n2m2masn + UDP-N-acetylglucosamine => H+ + n3m2masn + UDP | Golgi apparatus | 2.4.1.145 | MGAT4A or MGAT4B or MGAT4C | -
MAR08694 | n3m2masn + UDP-N-acetylglucosamine => H+ + n4m2masn + UDP | Golgi apparatus | 2.4.1.155 | MGAT5 | -
MAR08695 | n4m2masn + UDP-N-acetylglucosamine => H+ + n5m2masn + UDP | Golgi apparatus | - | - | -
MAR07313 | (alpha-D-mannosyl)7-beta-D-mannosyl-diacetylchitobiosyl-L-asparagine, isoform A (protein) + H2O => (alpha-D-mannosyl)6-beta-D-mannosyl-diacetylchitobiosyl-L-asparagine (protein) (C) + mannose | Golgi apparatus | 3.2.1.113 | MAN1A1 or MAN1C1 or MAN1B1 or MAN1A2 | - Closed in the default model.
MAR07319 | (alpha-D-mannosyl)6-beta-D-mannosyl-diacetylchitobiosyl-L-asparagine (protein) (C) + H2O => (alpha-D-mannosyl)5-beta-D-mannosyl-diacetylchitobiosyl-L-asparagine (protein) (C) + mannose | Golgi apparatus | 3.2.1.113 | MAN1A1 or MAN1C1 or MAN1B1 or MAN1A2 | - Closed in the default model.
MAR07302 | (alpha-D-Glucosyl)2-(alpha-D-mannosyl)8-beta-D-mannosyl-diacetylchitobiosyl-L-asparagine (protein) + 3 H2O => (alpha-D-mannosyl)7-beta-D-mannosyl-diacetylchitobiosyl-L-asparagine, isoform A (protein) + 2 glucose + mannose | Golgi apparatus | - | - | - Closed in the default model.
MAR07303 | (alpha-D-Glucosyl)-(alpha-D-mannosyl)8-beta-D-mannosyl-diacetylchitobiosyl-L-asparagine (protein) + 2 H2O => (alpha-D-mannosyl)7-beta-D-mannosyl-diacetylchitobiosyl-L-asparagine, isoform A (protein) + glucose + mannose | Golgi apparatus | - | - | - Closed in the default model.
MAR07304 | glucosyl-(alpha-D-mannosyl)7-beta-D-mannosyl-diacetylchitobiosyl-L-asparagine, isoform C (protein) + 2 H2O => (alpha-D-mannosyl)6-beta-D-mannosyl-diacetylchitobiosyl-L-asparagine (protein) (C) + glucose + mannose | Golgi apparatus | - | - | - Closed in the default model.
MAR07305 | glucosyl-(alpha-D-mannosyl)7-beta-D-mannosyl-diacetylchitobiosyl-L-asparagine, isoform B (protein) + 2 H2O => (alpha-D-mannosyl)6-beta-D-mannosyl-diacetylchitobiosyl-L-asparagine (protein) (B2) + glucose + mannose | Golgi apparatus | - | - | - Closed in the default model.
MAR07317 | (alpha-D-mannosyl)6-beta-D-mannosyl-diacetylchitobiosyl-L-asparagine (protein) (B2) + H2O => (alpha-D-mannosyl)5-beta-D-mannosyl-diacetylchitobiosyl-L-asparagine (protein) (B1) + mannose | Golgi apparatus | 3.2.1.113 | MAN1A1 or MAN1C1 or MAN1B1 or MAN1A2 | - Closed in the default model.
MAR07321 | (alpha-D-mannosyl)5-beta-D-mannosyl-diacetylchitobiosyl-L-asparagine (protein) (B1) + H2O => (alpha-D-mannosyl)4-beta-D-mannosyl-diacetylchitobiosyl-L-asparagine (protein) + mannose | Golgi apparatus | 3.2.1.113 | MAN1A1 or MAN1C1 or MAN1B1 or MAN1A2 | -
MAR07318 | (alpha-D-mannosyl)6-beta-D-mannosyl-diacetylchitobiosyl-L-asparagine (protein) (B2) + H2O => (alpha-D-mannosyl)5-beta-D-mannosyl-diacetylchitobiosyl-L-asparagine (protein) (B2) + mannose | Golgi apparatus | 3.2.1.113 | MAN1A1 or MAN1C1 or MAN1B1 or MAN1A2 | - Closed in the default model.
MAR07322 | (alpha-D-mannosyl)5-beta-D-mannosyl-diacetylchitobiosyl-L-asparagine (protein) (B2) + H2O => (alpha-D-mannosyl)4-beta-D-mannosyl-diacetylchitobiosyl-L-asparagine (protein) + mannose | Golgi apparatus | 3.2.1.113 | MAN1A1 or MAN1C1 or MAN1B1 or MAN1A2 | - Closed in the default model.
MAR07306 | glucosyl-(alpha-D-mannosyl)6-beta-D-mannosyl-diacetylchitobiosyl-L-asparagine (protein) + 2 H2O => (alpha-D-mannosyl)5-beta-D-mannosyl-diacetylchitobiosyl-L-asparagine (protein) (B1) + glucose + mannose | Golgi apparatus | - | - | -
MAR07308 | (alpha-D-mannosyl)8-beta-D-mannosyl-diacetylchitobiosyl-L-asparagine (protein) + H2O => (alpha-D-mannosyl)7-beta-D-mannosyl-diacetylchitobiosyl-L-asparagine, isoform A (protein) + mannose | Golgi apparatus | 3.2.1.113 | MAN1A1 or MAN1C1 or MAN1B1 or MAN1A2 | - Closed in the default model.
MAR07309 | (alpha-D-mannosyl)8-beta-D-mannosyl-diacetylchitobiosyl-L-asparagine (protein) + H2O => (alpha-D-mannosyl)7-beta-D-mannosyl-diacetylchitobiosyl-L-asparagine, isoform C (protein) + mannose | Golgi apparatus | 3.2.1.113 | MAN1A1 or MAN1C1 or MAN1B1 or MAN1A2 | - Closed in the default model.
MAR07314 | (alpha-D-mannosyl)7-beta-D-mannosyl-diacetylchitobiosyl-L-asparagine, isoform C (protein) + H2O => (alpha-D-mannosyl)6-beta-D-mannosyl-diacetylchitobiosyl-L-asparagine (protein) (C) + mannose | Golgi apparatus | 3.2.1.113 | MAN1A1 or MAN1C1 or MAN1B1 or MAN1A2 | - Closed in the default model.
MAR07311 | (alpha-D-mannosyl)7-beta-D-mannosyl-diacetylchitobiosyl-L-asparagine, isoform B (protein) + H2O => (alpha-D-mannosyl)6-beta-D-mannosyl-diacetylchitobiosyl-L-asparagine (protein) (B1) + mannose | Golgi apparatus | 3.2.1.113 | MAN1A1 or MAN1C1 or MAN1B1 or MAN1A2 | - Closed in the default model.
MAR07316 | (alpha-D-mannosyl)6-beta-D-mannosyl-diacetylchitobiosyl-L-asparagine (protein) (B1) + H2O => (alpha-D-mannosyl)5-beta-D-mannosyl-diacetylchitobiosyl-L-asparagine (protein) (B1) + mannose | Golgi apparatus | 3.2.1.113 | MAN1A1 or MAN1C1 or MAN1B1 or MAN1A2 | - Closed in the default model.
MAR07312 | (alpha-D-mannosyl)7-beta-D-mannosyl-diacetylchitobiosyl-L-asparagine, isoform B (protein) + H2O => (alpha-D-mannosyl)6-beta-D-mannosyl-diacetylchitobiosyl-L-asparagine (protein) (B2) + mannose | Golgi apparatus | 3.2.1.113 | MAN1A1 or MAN1C1 or MAN1B1 or MAN1A2 | - Closed in the default model.
MAR07580 | H2O + PA6 => 6-deoxy-L-galactose + de-Fuc form of PA6 | extracellular | 3.2.1.51 | FUCA2 or FUCA1 | -
MAR07582 | H2O + PA6 => 6-deoxy-L-galactose + de-Fuc form of PA6 | lysosome | 3.2.1.51 | FUCA2 or FUCA1 | -
MAR07574 | de-Fuc form of PA6 + H2O => [protein]-L-asparagine + de-Fuc form of PA6 (wo peptide linkage) | lysosome | 3.5.1.26 | AGA | -
MAR07575 | de-Fuc form of PA6 (wo peptide linkage) + H2O => de-Fuc, GlcNAc removed PA6 (wo peptide linkage) + N-acetylglucosamine | lysosome | 3.2.1.96 | ENGASE | -
MAR07576 | de-Fuc, GlcNAc removed PA6 (wo peptide linkage) + 2 H2O => l2n2m2mn + 2 N-acetylneuraminate | lysosome | 3.4.16.5, 3.2.1.18, 3.2.1.23 | CTSA or NEU2 or NEU3 or GLB1 or NEU4 or NEU1 | -
MAR07577 | 2 H2O + l2n2m2mn => 2 galactose + n2m2mn | lysosome | 3.1.6.4, 3.2.1.18, 3.2.1.23, 3.4.16.5 | CTSA and GALNS and GLB1 and NEU1 | -
MAR07578 | 2 H2O + n2m2mn => (alpha-D-mannosyl)2-beta-D-mannosyl-N-acetylglucosamine + 2 N-acetylglucosamine | lysosome | 3.2.1.52 | HEXB or HEXD or HEXA | -
MAR07428 | (alpha-D-mannosyl)2-beta-D-mannosyl-N-acetylglucosamine + 2 H2O => beta-1,4-mannose-N-acetylglucosamine + 2 mannose | lysosome | 3.2.1.24 | MAN2B2 or MAN2B1 or MAN2C1 | -
MAR07429 | beta-1,4-mannose-N-acetylglucosamine + H2O => mannose + N-acetylglucosamine | lysosome | 3.2.1.25 | MANBA | -
MAR07585 | H2O + n2m2nmasn => [protein]-L-asparagine + n2m2nm | lysosome | 3.5.1.26 | AGA | -
MAR07586 | H2O + n2m2nm => n2m2nmn + N-acetylglucosamine | lysosome | - | ENGASE | -
MAR07587 | 3 H2O + n2m2nmn => (alpha-D-mannosyl)2-beta-D-mannosyl-N-acetylglucosamine + 3 N-acetylglucosamine | lysosome | 3.2.1.52 | HEXB or HEXD or HEXA | -
MAR01532 | PPi + trans,trans,cis-geranyl-geranyl-pp <=> dimethylallyl-PP + farnesyl-PP | cytosol | 2.5.1.10 | GGPS1 or FDPS | 9741684, 9054372
MAR11409: Farnesyltranstransferase (Trans, Trans, Cis-Geranylgeranyl Diphosphate-Generating) | farnesyl-PP + isopentenyl-pPP => PPi + trans,trans,cis-geranyl-geranyl-pp | cytosol | 6.3.2.17 | - | -
MAR07254 | 16 isopentenyl-pPP + trans,trans,cis-geranyl-geranyl-pp => dehydrodolichol-diphosphate + 16 PPi | cytosol | 2.5.1.87 | DHDDS | -
MAR07258 | dehydrodolichol-diphosphate + H2O => dehydrodolichol-phosphate + H+ + Pi | cytosol | - | - | -
MAR07259 | dehydrodolichol-phosphate + H2O => dehydrodolichol + Pi | cytosol | - | - | -
MAR07260 | dehydrodolichol + H+ + NADPH => dolichol + NADP+ | cytosol | - | - | -